AGORA2 Escherichia coli P0299438 3: Nucleotide interconversion
Organism: Escherichia coli P0299438 3
77 reactions and 47 genes.

reaction | equation | compartment | EC | gene rule | PMID
23PDE2: 2,3-Cyclic UMP 3-nucleotidohydrolase | 2,3-cyclic UMP(1-) + H2O → 3-UMP(2-) + H+ | cytosol | 3.1.4.16 | ECP02994383_RS23715 | -
23PDE4: 2,3-Cyclic CMP 3-nucleotidohydrolase | 2,3-Cyclic CMP + H2O → 3-cmp + H+ | cytosol | 3.1.4.16 | ECP02994383_RS23715 | -
23PDE7: 2,3-Cyclic AMP 3-nucleotidohydrolase | 2,3-Cyclic AMP + H2O → 3-AMP(2-) + H+ | cytosol | 3.1.4.16 | ECP02994383_RS23715 | -
23PDE9: 2,3-Cyclic GMP 3-nucleotidohydrolase | 2,3-Cyclic GMP + H2O → 3-GMP + H+ | cytosol | 3.1.4.16 | ECP02994383_RS23715 | -
ADK1: Adenylate Kinase | AMP + ATP ⇌ 2 ADP | cytosol | 2.7.4.3 | 1116038.3.493_17.peg | -
ADK2: adenylate kinase (Inorganic triphosphate) | AMP + triphosphate(5-) ⇌ ADP + Diphosphate | cytosol | 2.7.4.3 | ECP02994383_RS02515 | -
ADK3: Adentylate Kinase (GTP) | AMP + GTP ⇌ ADP + GDP | cytosol | 2.7.4.10, 2.7.4.4 | 1116038.3.493_17.peg | -
ADNCYC: Adenylate Cyclase | ATP → 3,5-cyclic AMP(1-) + Diphosphate | cytosol | 4.6.1.1 | (ECP02994383_RS17600 or ECP02994383_RS21375) or (ECP02994383_RS17600 or ECP02994383_RS21375) | -
ADPRDP: ADPribose Diphosphatase | ADPribose + H2O → AMP + 2 H+ + alpha-D-Ribose 5-phosphate | cytosol | 3.6.1.13 | ECP02994383_RS17495 | -
AMPN: AMP nucleosidase | AMP + H2O → Adenine + alpha-D-Ribose 5-phosphate | cytosol | 3.2.2.4 | ECP02994383_RS11110 | -
ADD: adenine deaminase | Adenine + H2O + H+ → Hypoxanthine + Ammonium | cytosol | 3.5.4.2 | ECP02994383_RS20645 | -
HXAND: hypoxanthine dehydrogenase | H2O + Hypoxanthine + NAD+ → H+ + NADH + Xanthine | cytosol | 1.17.1.4 | ECP02994383_RS01535 or ECP02994383_RS16160 or ECP02994383_RS16165 or ECP02994383_RS16170 | -
PUNP7: Purine-Nucleoside Phosphorylase (Xanthosine) | phosphate + xanthosine ⇌ alpha-D-Ribose 1-phosphate + Xanthine | cytosol | 2.4.2.-, 2.4.2.1 | ECP02994383_RS24775 | -
PUNP1: Purine-Nucleoside Phosphorylase (Adenosine) | Adenosine + phosphate ⇌ Adenine + alpha-D-Ribose 1-phosphate | cytosol | 2.4.2.1 | ECP02994383_RS24775 | -
AP4AH: Ap4A hydrolase | P(1),P(4)-bis(5-adenosyl) tetraphosphate(4-) + H2O → 2 ADP + 2 H+ | cytosol | 3.6.1.41 | ECP02994383_RS00245 | -
BPNT: 3, 5-Bisphosphate Nucleotidase | H2O + adenosine 3,5-bismonophosphate(4-) → AMP + phosphate | cytosol | 3.1.3.7, 3.1.3.97 | ECP02994383_RS23720 | -
CYTDK1: ATPcytidine 5-Phosphotransferase | ATP + Cytidine → ADP + CMP + H+ | cytosol | 2.7.1.213, 2.7.1.48 | ECP02994383_RS11705 | -
CYTDK2: cytidine kinase (GTP) | Cytidine + GTP → CMP + GDP + H+ | cytosol | 2.7.1.213, 2.7.1.48 | ECP02994383_RS11705 | -
CYTK1: Cytidylate Kinase (CMP) | ATP + CMP ⇌ ADP + CDP | cytosol | 2.7.4.14, 2.7.4.25 | ECP02994383_RS04915 | -
ADK5: adenylate kinase (CTP) | AMP + CTP ⇌ ADP + CDP | cytosol | - | 1116038.3.493_17.peg | -
NDPK3: Nucleoside-Diphosphate Kinase (ATP:CDP) | ATP + CDP ⇌ ADP + CTP | cytosol | 2.7.4.6 | ECP02994383_RS14350 | -
DCTPD2: dCTP deaminase | CTP + H2O + H+ → Ammonium + UTP | cytosol | 3.5.4.13 | ECP02994383_RS11700 | -
CTPS1: CTP Synthase (NH3) | ATP + Ammonium + UTP → ADP + CTP + 2 H+ + phosphate | cytosol | 6.3.4.2 | ECP02994383_RS15670 | -
RNTR3: ribonucleoside-triphosphate reductase (CTP) | CTP + Reduced thioredoxin → dCTP + H2O + Oxidized thioredoxin | cytosol | 1.17.4.2 | ECP02994383_RS23830 | -
ADK8: adenylate kinase (dCTP) | AMP + dCTP ⇌ ADP + dCDP | cytosol | - | 1116038.3.493_17.peg | -
CYTK2: Cytidylate Kinase (dCMP) | ATP + dCMP ⇌ ADP + dCDP | cytosol | 2.7.4.13, 2.7.4.14, 2.7.4.25 | ECP02994383_RS04915 | -
NDPK7: Nucleoside-Diphosphate Kinase (ATP:dCDP) | ATP + dCDP ⇌ ADP + dCTP | cytosol | 2.7.4.6 | ECP02994383_RS14350 | -
DCTPD: dCTP deaminase | dCTP + H2O + H+ → dUTP + Ammonium | cytosol | 3.5.4.13 | ECP02994383_RS11700 | -
ADK11: adenylate kinase (dUTP) | AMP + dUTP ⇌ ADP + dUDP | cytosol | - | 1116038.3.493_17.peg | -
NDPK6: Nucleoside-Diphosphate Kinase (ATP:dUDP) | ATP + dUDP ⇌ ADP + dUTP | cytosol | 2.7.4.6 | ECP02994383_RS14350 | -
CYTDK4: UTPcytidine 5-phosphotransferase | Cytidine + UTP → CMP + H+ + UDP | cytosol | 2.7.1.48 | ECP02994383_RS11705 | -
NDPK2: Nucleoside-Diphosphate Kinase (ATP:UDP) | ATP + UDP ⇌ ADP + UTP | cytosol | 2.7.4.6 | 1116038.3.2784_16.peg | -
RNTR4: ribonucleoside-triphosphate reductase (UTP) | Reduced thioredoxin + UTP → dUTP + H2O + Oxidized thioredoxin | cytosol | 1.17.4.2 | ECP02994383_RS23830 | -
UTPATPT: Uridine triphosphate:AMP phosphotransferase | AMP + UTP ⇌ ADP + UDP | cytosol | 2.7.4.10 | 1116038.3.493_17.peg | -
RNDR3: Ribonucleoside-Diphosphate Reductase (CDP) | CDP + Reduced thioredoxin → dCDP + H2O + Oxidized thioredoxin | cytosol | 1.17.4.1 | ECP02994383_RS12805 or (ECP02994383_RS15030 and ECP02994383_RS15020 and ECP02994383_RS15025) or ECP02994383_RS12800 | -
DGK1: Deoxyguanylate Kinase (dGMP:ATP) | ATP + dGMP ⇌ ADP + dGDP | cytosol | 2.7.4.12, 2.7.4.13, 2.7.4.8 | ECP02994383_RS23395 or ECP02994383_RS20435 | -
ADK9: adenylate kinase (dGTP) | AMP + dGTP ⇌ ADP + dGDP | cytosol | - | 1116038.3.493_17.peg | -
NDPK5: Nucleoside-Diphosphate Kinase (ATP:dGDP) | ATP + dGDP ⇌ ADP + dGTP | cytosol | 2.7.4.6 | ECP02994383_RS14350 | -
DURIK1: Deoxyuridine Kinase (ATP:Deoxyuridine) | ATP + Deoxyuridine → ADP + dUMP + H+ | cytosol | 2.7.1.145, 2.7.1.21 | ECP02994383_RS06750 | -
TMDS: Thymidylate Synthase | dUMP + 5,10-Methylenetetrahydrofolate → 7,8-Dihydrofolate + dTMP | cytosol | 2.1.1.45 | 1116038.3.3089_20.peg | -
DTMPK: DTMP Kinase | ATP + dTMP → ADP + dTDP | cytosol | 2.7.4.12, 2.7.4.13, 2.7.4.9 | ECP02994383_RS05875 | -
ADK10: adenylate kinase (dTTP) | AMP + dTTP ⇌ ADP + dTDP | cytosol | - | 1116038.3.493_17.peg | -
NDPK4: Nucleoside-Diphosphate Kinase (ATP:dTDP) | ATP + dTDP ⇌ ADP + dTTP | cytosol | 2.7.4.6 | ECP02994383_RS14350 | -
DURIPP: Deoxyuridine Phosphorylase | Deoxyuridine + phosphate ⇌ 2-Deoxy-D-ribose 1-phosphate + uracil | cytosol | 2.4.2.1, 2.4.2.2, 2.4.2.3, 2.4.2.4 | ECP02994383_RS24775 | -
GTPDPDP: guanosine-5-triphosphate,3-diphosphate diphosphatase | Guanosine 3-diphosphate 5-triphosphate + H2O → H+ + phosphate + Guanosine 3,5-bis(diphosphate) | cytosol | 3.6.1.40 | ECP02994383_RS21230 | -
PPGPPDP: guanosine-3,5-bis(diphosphate) 3-diphosphatase | H2O + Guanosine 3,5-bis(diphosphate) → GDP + Diphosphate | cytosol | 3.1.7.2 | ECP02994383_RS20445 or ECP02994383_RS15690 | -
INSH: Inosine hydrolase | H2O + Inosine → Hypoxanthine + D-ribose | cytosol | 3.2.2.8 | ECP02994383_RS12380 or ECP02994383_RS00120 | -
NDPK1: Nucleoside-Diphosphate Kinase (ATP:GDP) | ATP + GDP ⇌ ADP + GTP | cytosol | 2.7.4.6 | ECP02994383_RS14350 | -
NTD6: 5-Nucleotidase (dAMP) | dAMP(2-) + H2O → 2-deoxyadenosine + phosphate | cytosol | 3.1.3.5, 3.1.3.89 | ECP02994383_RS02545 | -
DADA: Deoxyadenosine Deaminase | 2-deoxyadenosine + H2O + H+ → Deoxyinosine + Ammonium | cytosol | 3.5.4.4 | ECP02994383_RS08665 | -
NTD7: 5-Nucleotidase (AMP) | AMP + H2O → Adenosine + phosphate | cytosol | 3.1.3.5 | ECP02994383_RS02545 | -
NTD8: 5-Nucleotidase (dGMP) | dGMP + H2O → Deoxyguanosine + phosphate | cytosol | 3.1.3.5, 3.1.3.89 | ECP02994383_RS02545 | -
RNDR1: Ribonucleoside-Diphosphate Reductase (ADP) | ADP + Reduced thioredoxin → dADP + H2O + Oxidized thioredoxin | cytosol | 1.17.4.1 | ECP02994383_RS12805 or (ECP02994383_RS15030 and ECP02994383_RS15025 and ECP02994383_RS15020) or ECP02994383_RS12800 | -
ADK7: adenylate kinase (dATP) | AMP + dATP ⇌ ADP + dADP | cytosol | - | 1116038.3.493_17.peg | -
GK2: guanylate kinase (GMPdATP) | dATP + GMP ⇌ dADP + GDP | cytosol | 2.7.4.8 | ECP02994383_RS23395 or ECP02994383_RS20435 | -
NDPK8: Nucleoside-Diphosphate Kinase (ATP:dADP) | ATP + dADP ⇌ ADP + dATP | cytosol | 2.7.4.6 | ECP02994383_RS14350 | -
r0345: ATP:AMP Phosphotransferase Ec:2.7.4.11 | ATP + dAMP(2-) ⇌ ADP + dADP | cytosol | 2.7.4.11 | ECP02994383_RS02515 | -
RNDR2: Ribonucleoside-Diphosphate Reductase (GDP) | GDP + Reduced thioredoxin → dGDP + H2O + Oxidized thioredoxin | cytosol | 1.17.4.1 | ECP02994383_RS12805 or (ECP02994383_RS15025 and ECP02994383_RS15020 and ECP02994383_RS15030) or ECP02994383_RS12800 | -
RNDR4: Ribonucleoside-Diphosphate Reductase (UDP) | Reduced thioredoxin + UDP → dUDP + H2O + Oxidized thioredoxin | cytosol | 1.17.4.1 | ECP02994383_RS12805 or (ECP02994383_RS15020 and ECP02994383_RS15025 and ECP02994383_RS15030) or ECP02994383_RS12800 | -
RNTR1: ribonucleoside-triphosphate reductase (ATP) | ATP + Reduced thioredoxin → dATP + H2O + Oxidized thioredoxin | cytosol | 1.17.4.2 | ECP02994383_RS23830 | -
RNTR2: ribonucleoside-triphosphate reductase (GTP) | GTP + Reduced thioredoxin → dGTP + H2O + Oxidized thioredoxin | cytosol | 1.17.4.2 | ECP02994383_RS23830 | -
SADT: Sulfate Adenylyltransferase | ATP + H+ + sulfate → 5-adenylyl sulfate(2-) + Diphosphate | cytosol | 2.7.7.4 | 1116038.3.3005_9.peg or 1116038.3.3006_10.peg | -
ADSK: Adenylyl-Sulfate Kinase | 5-adenylyl sulfate(2-) + ATP → ADP + H+ + Phosphoadenosine phosphosulfate | cytosol | 2.7.1.25 | 1116038.3.3004.peg | -
TMDK1: Thymidine Kinase (ATP:Thymidine) | ATP + Thymidine → ADP + dTMP + H+ | cytosol | 2.7.1.145, 2.7.1.21 | ECP02994383_RS06750 | -
UMPK: UMP Kinase | ATP + UMP ⇌ ADP + UDP | cytosol | 2.7.4.14, 2.7.4.22, 2.7.4.4 | - | -
ADSS: Adenylosuccinate Synthase | L-aspartate + GTP + IMP → N6-(1,2-Dicarboxyethyl)-AMP + GDP + 2 H+ + phosphate | cytosol | 6.3.4.4 | 1116038.3.1880.peg | -
CYTDK3: ITPcytidine 5-phosphotransferase | Cytidine + ITP(3-) → CMP + H+ + IDP(3-) | cytosol | 2.7.4.14 | ECP02994383_RS04915 | -
NDPK9: Nucleoside-Diphosphate Kinase (ATP:IDP) | ATP + IDP(3-) ⇌ ADP + ITP(3-) | cytosol | 2.7.4.6 | ECP02994383_RS14350 | -
GK1: Guanylate Kinase (GMP:ATP) | ATP + GMP ⇌ ADP + GDP | cytosol | 2.7.4.8 | ECP02994383_RS20435 or ECP02994383_RS23395 | -
GMPR: GMP Reductase | GMP + 2 H+ + NADPH → IMP + NADP+ + Ammonium | cytosol | 1.7.1.7 | 1116038.3.102.peg | -
IMPD: IMP Dehydrogenase | H2O + IMP + NAD+ → H+ + NADH + Xanthosine 5-phosphate | cytosol | 1.1.1.205 | 1116038.3.2772_19.peg | -
GMPS2: GMP Synthase | ATP + L-glutamine + H2O + Xanthosine 5-phosphate → AMP + L-glutamate + GMP + 2 H+ + Diphosphate | cytosol | 6.3.5.2 | 1116038.3.2773_17.peg | -
NTD9: 5-Nucleotidase (GMP) | GMP + H2O → Guanosine + phosphate | cytosol | 3.1.3.5 | ECP02994383_RS02545 | -
GNNUC: Guanosine ribohydrolase | Guanosine + H2O → Guanine + D-ribose | cytosol | 3.2.2.1 | ECP02994383_RS12380 or ECP02994383_RS00120 | -
GSNK: guanosine kinase | ATP + Guanosine → ADP + GMP + H+ | cytosol | 2.7.1.73 | ECP02994383_RS02530 | -
NTD10: 5-Nucleotidase (XMP) | H2O + Xanthosine 5-phosphate → phosphate + xanthosine | cytosol | 3.1.3.5 | ECP02994383_RS02545 | -
XTSNH: Xanthosine hydrolase | H2O + xanthosine → D-ribose + Xanthine | cytosol | 3.2.2.8 | ECP02994383_RS12380 or ECP02994383_RS00120 | -